blankName (saracardoso/Metabolic_Models): Transport reactions (part 11 of 22)
Organism: Homo sapiens
4034 reactions and 586 genes.

1563. MAR00190
   ATP [cytosol] + H2O [cytosol] + lauric acid [cytosol] -> ADP [cytosol] + H+ [cytosol] + lauric acid [extracellular] + Pi [cytosol]
   Genes: CA12 or CA2 or CA9 or CA14 or CA6 or CA1 or NAE1 or CA3 or ABCA1 or AP1G1 or CA4 or CA7 or CA5B or CA5A or CA8 or CA13
   Evidence: PMID 16858612
   MetaNetX MNXR105499

1564. MAR00330
   lignocerate [extracellular] -> lignocerate [cytosol]
   Genes: SLC27A6 or FABP3 or SLC27A1 or CD36 or SLC27A3 or FABP2 or FABP1 or FABP7 or FABP5 or SLC27A4 or FABP6 or FABP4 or FABP12 or FABP9
   Evidence: PMID 12856180, 12883891, 11023036, 1554704, 18021224, 4553030, 793184, 8725559, 8781017, 12739169
   MetaNetX MNXR101065 Closed in the default model.

1565. MAR00335
   ATP [cytosol] + H2O [cytosol] + lignocerate [cytosol] -> ADP [cytosol] + H+ [cytosol] + lignocerate [extracellular] + Pi [cytosol]
   Genes: ABCA1
   Evidence: PMID 16858612
   MetaNetX MNXR105494 Closed in the default model.

1566. MAR08946, EC 6.2.1.-
   lignocerate [extracellular] + Na+ [extracellular] -> lignocerate [cytosol] + Na+ [cytosol]
   Genes: SLC27A6 or SLC27A1 or SLC27A3 or SLC27A4
   MetaNetX MNXR99459 Closed in the default model.

1567. Lignocerate Transport by FATP
   ATP [cytosol] + CoA [cytosol] + lignocerate [extracellular] -> AMP [cytosol] + PPi [cytosol] + tetracosanoyl-CoA [cytosol]
   Genes: SLC27A1 or SLC27A2

1568. MAR03019
   tetracosanoyl-CoA [cytosol] <-> tetracosanoyl-CoA [peroxisome]
   Genes: ABCD1

1569. Transport of Lignocericyl Coenzyme A from Cytosol to Peroxisome.
   ATP [cytosol] + H2O [cytosol] + tetracosanoyl-CoA [cytosol] -> ADP [cytosol] + H+ [cytosol] + Pi [cytosol] + tetracosanoyl-CoA [peroxisome]
   Genes: ABCD1 and ABCD2
   Evidence: PMID 17039367, 11248239, 18854420
   MetaNetX MNXR101061

1570. MAR00396
   linoleate [extracellular] -> linoleate [cytosol]
   Genes: SLC27A6 or FABP3 or SLC27A1 or CD36 or SLC27A3 or FABP2 or FABP1 or FABP7 or FABP5 or SLC27A4 or FABP6 or FABP4 or FABP12 or FABP9
   Evidence: PMID 12883891, 12856180, 11023036, 1554704, 18021224, 4553030, 793184, 8725559, 8781017, 12739169
   MetaNetX MNXR101107 Closed in the default model.

1571. MAR00399
   ATP [cytosol] + H2O [cytosol] + linoleate [cytosol] -> ADP [cytosol] + H+ [cytosol] + linoleate [extracellular] + Pi [cytosol]
   Genes: ABCA1
   Evidence: PMID 16858612
   MetaNetX MNXR105490

1572. Uptake of Linoleic Acid
   ATP [cytosol] + CoA [cytosol] + linoleate [extracellular] -> AMP [cytosol] + linoleoyl-CoA [cytosol] + PPi [cytosol]
   Genes: SLC27A4
   Evidence: PMID 10518211, 20086080, 12856180, 26635907
   MetaNetX MNXR101075 Closed in the default model.

1573. MAR03013
   ATP [cytosol] + H2O [cytosol] + linoleoyl-CoA [cytosol] -> ADP [cytosol] + H+ [cytosol] + linoleoyl-CoA [peroxisome] + Pi [cytosol]
   Genes: IDH3G or PDZD4 or ABCD1 or SLC6A8 or PNCK or DUSP9 or SSR4 or SRPK3 or BCAP31 or PLXNB3 or L1CAM
   Evidence: PMID 18619829
   MetaNetX MNXR106314

1574. Transport Reaction, EC 2.3.1.15
   linoleoyl-CoA [cytosol] <-> linoleoyl-CoA [endoplasmic reticulum]
   Evidence: PMID 17466261
   MetaNetX MNXR105455

1575. MAR00236
   margaric acid [extracellular] -> margaric acid [cytosol]
   Genes: SLC27A6 or FABP3 or SLC27A1 or CD36 or SLC27A3 or FABP2 or FABP1 or FABP7 or FABP5 or SLC27A4 or FABP6 or FABP4 or FABP12 or FABP9

1576. MAR00239
   ATP [cytosol] + H2O [cytosol] + margaric acid [cytosol] -> ADP [cytosol] + H+ [cytosol] + margaric acid [extracellular] + Pi [cytosol]
   Genes: ABCA1 Closed in the default model.

1577. MAR00304
   mead acid [extracellular] -> mead acid [cytosol]
   Genes: SLC27A6 or FABP3 or SLC27A1 or CD36 or SLC27A3 or FABP2 or FABP1 or FABP7 or FABP5 or SLC27A4 or FABP6 or FABP4 or FABP12 or FABP9 Closed in the default model.

1578. MAR00307
   ATP [cytosol] + H2O [cytosol] + mead acid [cytosol] -> ADP [cytosol] + H+ [cytosol] + mead acid [extracellular] + Pi [cytosol]
   Genes: ABCA1

1579. MAR00195
   myristic acid [extracellular] -> myristic acid [cytosol]
   Genes: SLC27A6 or FABP3 or SLC27A1 or CD36 or SLC27A3 or FABP2 or FABP1 or FABP7 or FABP5 or SLC27A4 or FABP6 or FABP4 or FABP12 or FABP9
   Evidence: PMID 12856180, 12883891, 11023036, 1554704, 18021224, 4553030, 793184, 8725559, 8781017, 12739169 Closed in the default model.

1580. MAR00198
   ATP [cytosol] + H2O [cytosol] + myristic acid [cytosol] -> ADP [cytosol] + H+ [cytosol] + myristic acid [extracellular] + Pi [cytosol]
   Genes: ABCA1
   Evidence: PMID 16858612
   MetaNetX MNXR105500

1581. Uptake of Hexadecanoate
   ATP [cytosol] + CoA [cytosol] + myristic acid [extracellular] -> AMP [cytosol] + myristoyl-CoA [cytosol] + PPi [cytosol]
   Evidence: PMID 10518211, 20086080, 12856180, 26635907
   MetaNetX MNXR104970 Closed in the default model.

1582. MAR00017
   SMCFA-blood-pool -> 0.125 butyrate + 0.125 decanoic acid + 0.125 heptylic acid + 0.125 hexanoic acid + 0.125 nonanoic acid + 0.125 octanoic acid + 0.125 undecylic acid + 0.125 valeric acid  (extracellular) Closed in the default model.

1583. MAR00179
   decanoic acid [extracellular] <-> decanoic acid [cytosol]
   Genes: SLC27A6 or FABP3 or SLC27A1 or CD36 or SLC27A3 or FABP2 or FABP1 or FABP7 or FABP5 or SLC27A4 or FABP6 or FABP4 or FABP12 or FABP9
   Evidence: PMID 12856180, 12883891, 11023036, 1554704, 18021224, 4553030, 793184, 8725559, 8781017, 12739169

1584. ATP-Binding Cassette (ABC) Tcdb:3.A.1.211.1, EC 1.3.1.27
   ATP [cytosol] + decanoic acid [cytosol] + H2O [cytosol] -> ADP [cytosol] + decanoic acid [extracellular] + H+ [cytosol] + Pi [cytosol]
   Genes: ABCA1
   Evidence: PMID 16858612
   MetaNetX MNXR105498 Closed in the default model.

1585. MAR00170
   heptylic acid [extracellular] -> heptylic acid [cytosol]
   Genes: SLC27A6 or FABP3 or SLC27A1 or CD36 or SLC27A3 or FABP2 or FABP1 or FABP7 or FABP5 or SLC27A4 or FABP6 or FABP4 or FABP12 or FABP9 Closed in the default model.

1586. MAR00167
   hexanoic acid [extracellular] <-> hexanoic acid [cytosol]
   Genes: SLC27A6 or FABP3 or SLC27A1 or CD36 or SLC27A3 or FABP2 or FABP1 or FABP7 or FABP5 or SLC27A4 or FABP6 or FABP4 or FABP12 or FABP9

1587. MAR00176
   nonanoic acid [extracellular] <-> nonanoic acid [cytosol]
   Genes: SLC27A6 or FABP3 or SLC27A1 or CD36 or SLC27A3 or FABP2 or FABP1 or FABP7 or FABP5 or SLC27A4 or FABP6 or FABP4 or FABP12 or FABP9

1588. MAR00173
   octanoic acid [extracellular] <-> octanoic acid [cytosol]
   Genes: SLC27A6 or FABP3 or SLC27A1 or CD36 or SLC27A3 or FABP2 or FABP1 or FABP7 or FABP5 or SLC27A4 or FABP6 or FABP4 or FABP12 or FABP9

1589. MAR00183
   undecylic acid [extracellular] -> undecylic acid [cytosol]
   Genes: SLC27A6 or FABP3 or SLC27A1 or CD36 or SLC27A3 or FABP2 or FABP1 or FABP7 or FABP5 or SLC27A4 or FABP6 or FABP4 or FABP12 or FABP9 Closed in the default model.

1590. MAR00164
   valeric acid [extracellular] <-> valeric acid [cytosol]
   Genes: SLC27A6 or FABP3 or SLC27A1 or CD36 or SLC27A3 or FABP2 or FABP1 or FABP7 or FABP5 or SLC27A4 or FABP6 or FABP4 or FABP12 or FABP9

1591. MAR00440
   phytanic acid [extracellular] -> phytanic acid [cytosol]

1592. MAR03478
   phytanic acid [cytosol] -> phytanic acid [peroxisome]

1593. MAR00470
   ATP [cytosol] + bile-PC pool [cytosol] + H2O [cytosol] -> ADP [cytosol] + bile-PC pool [extracellular] + H+ [cytosol] + Pi [cytosol]
   Genes: ABCB4
   Evidence: PMID 12663868, 16622704, 17404808
   MetaNetX MNXR102419 Closed in the default model.

1594. MAR00770
   glucosylceramide pool [cytosol] <-> glucosylceramide pool [extracellular]
   Genes: GLTP

1595. Endocytosis of Glucosylceramide
   ATP [Golgi apparatus] + glucosylceramide pool [extracellular] + H2O [Golgi apparatus] -> ADP [Golgi apparatus] + glucosylceramide pool [Golgi apparatus] + H+ [Golgi apparatus] + Pi [Golgi apparatus] Closed in the default model.

1596. MAR08146
   glucosylceramide pool [cytosol] <-> glucosylceramide pool [Golgi apparatus]
   Genes: CERT1
   MetaNetX MNXR96646

1597. Vesicle Transport of Glucosylceramide from Golgi to Extracellular
   glucosylceramide pool [Golgi apparatus] -> glucosylceramide pool [extracellular] Closed in the default model.

1598. Endocytosis of Glucosylceramide
   ATP [lysosome] + glucosylceramide pool [extracellular] + H2O [lysosome] -> ADP [lysosome] + glucosylceramide pool [lysosome] + H+ [lysosome] + Pi [lysosome] Closed in the default model.

1599. MAR00782
   sphingosine-1-phosphate [cytosol] <-> sphingosine-1-phosphate [extracellular]
   MetaNetX MNXR100152

1600. MAR03858
   D-lactate [extracellular] + H+ [extracellular] -> D-lactate [cytosol] + H+ [cytosol]
   Genes: SLC16A8 or SLC16A6 or SLC16A7 or SLC16A3 or SLC16A1 or SLC16A4 or SLC16A5

1601. MAR08513
   D-lactate [cytosol] + H+ [cytosol] <-> D-lactate [mitochondria] + H+ [mitochondria]
   Genes: SLC16A1
   MetaNetX MNXR97503

1602. MAR03959
   O2- [cytosol] -> O2- [extracellular]
   MetaNetX MNXR102089 Closed in the default model.

1603. MAR03964
   ATP + H2O -> ADP + H+ + Pi  (cytosol)
   Rhea 13066, 13065; KEGG R00086 Closed in the default model.

1604. MAR04062
   pyridoxal [cytosol] <-> pyridoxal [extracellular]
   Evidence: PMID 14977409, 4469603
   Rhea 28465, 28462; MetaNetX MNXR103370

1605. MAR04063
   pyridoxal-phosphate [cytosol] <-> pyridoxal-phosphate [extracellular]
   Evidence: PMID 14977409
   MetaNetX MNXR103359

1606. MAR04249
   xanthurenate [cytosol] <-> xanthurenate [extracellular]
   Evidence: PMID 18124509, 6027578
   MetaNetX MNXR105432

1607. MAR04432
   methylimidazoleacetic acid [cytosol] <-> methylimidazoleacetic acid [extracellular]
   MetaNetX MNXR94920

1608. MAR04847
   adenine [cytosol] <-> adenine [extracellular]
   Genes: SLC29A2
   Evidence: PMID 12838422, 168203, 3728675, 8438778, 12006583, 14747464, 16595656, 17187757, 17279066, 6778226, 7479738, 7419607, 1260500
   MetaNetX MNXR95445

1609. MAR04848
   hypoxanthine [cytosol] <-> hypoxanthine [extracellular]
   Genes: SLC29A2
   Evidence: PMID 12838422, 168203, 3728675, 8438778, 12006583, 14747464, 16595656, 17187757, 17279066, 6778226, 7479738, 7419607, 1260500
   MetaNetX MNXR100749

1610. MAR04873
   NH3 [cytosol] -> NH3 [extracellular]
   Genes: RHAG
   Evidence: PMID 3888072
   MetaNetX MNXR101951 Closed in the default model.

1611. MAR04882
   uracil [cytosol] <-> uracil [extracellular]
   Genes: SLC29A2
   Evidence: PMID 12838422, 168203, 3728675, 8438778, 12006583, 14747464, 16595656, 17187757, 17279066, 6778226, 7479738, 7419607, 1260500
   Rhea 27320, 27318; MetaNetX MNXR105147

1612. MAR04885
   H2O [cytosol] -> H2O [extracellular]
   Genes: AQP6 or SLC5A1 or AQP8 or AQP10 or AQP5 or AQP7 or AQP3 or AQP2 or AQP4 or AQP1 or AQP7B
   Evidence: PMID 3888072, 4684694
   Rhea 29670, 29667; MetaNetX MNXR98641 Closed in the default model.

1613. MAR04896
   O2 [cytosol] -> O2 [extracellular]
   MetaNetX MNXR102090 Closed in the default model.

1614. MAR04910
   3 Na+ [extracellular] + Pi [extracellular] -> 3 Na+ [cytosol] + Pi [cytosol]
   Genes: SLC17A2 or SLC17A3 or SLC17A1 or SLC34A1 or SLC17A4 or SLC34A2
   Evidence: PMID 12750889, 12759754, 12806205, 12811560
   MetaNetX MNXR102874 Closed in the default model.

1615. MAR04911
   3 Na+ [extracellular] + 2 Pi [extracellular] -> 3 Na+ [cytosol] + 2 Pi [cytosol]
   Genes: SLC20A1 or SLC20A2
   MetaNetX MNXR102875 Closed in the default model.

1616. MAR04912
   2 Na+ [extracellular] + Pi [extracellular] -> 2 Na+ [cytosol] + Pi [cytosol]
   Genes: SLC20A1 or SLC20A2 or SLC34A3
   MetaNetX MNXR102876 Closed in the default model.

1617. MAR04919
   CO2 [cytosol] <-> CO2 [extracellular]
   Evidence: PMID 3888072, 911815
   MetaNetX MNXR96810

1618. MAR04938
   3 Na+ [extracellular] + succinate [extracellular] -> 3 Na+ [cytosol] + succinate [cytosol]
   Genes: SLC13A3
   Evidence: PMID 12739168, 12915942
   MetaNetX MNXR104625 Closed in the default model.

1619. MAR04939
   2 Na+ [extracellular] + succinate [extracellular] -> 2 Na+ [cytosol] + succinate [cytosol]
   Genes: SLC13A2
   MetaNetX MNXR104624 Closed in the default model.

1620. MAR04947
   UTP [cytosol] <-> UTP [extracellular]
   Evidence: PMID 179827, 9305892
   MetaNetX MNXR105176

1621. MAR04948
   acetaldehyde [cytosol] <-> acetaldehyde [extracellular]
   MetaNetX MNXR95212

1622. MAR04949
   urea [cytosol] -> urea [extracellular]
   Genes: AQP9 or SLC14A2 or SLC14A1
   Evidence: PMID 10505683, 10747366, 11546670, 12571750, 12856182, 8514890, 9124577
   Rhea 32802, 32799; MetaNetX MNXR105156 Closed in the default model.

1623. MAR08861
   H2O [cytosol] + urea [cytosol] <-> H2O [extracellular] + urea [extracellular]
   Genes: SLC14A2 or SLC14A1
   MetaNetX MNXR105156

1624. MAR04969
   nicotinamide [cytosol] <-> nicotinamide [extracellular]
   Evidence: PMID 17928533
   MetaNetX MNXR101918

1625. MAR04980
   thymine [cytosol] <-> thymine [extracellular]
   Genes: SLC29A2
   Evidence: PMID 12838422, 168203, 3728675, 8438778, 12006583, 14747464, 16595656, 17187757, 17279066, 6778226, 7479738, 7419607, 1260500
   MetaNetX MNXR104853

1626. MAR04985
   guanine [cytosol] -> guanine [extracellular]
   Genes: SLC29A2
   Evidence: PMID 12838422, 168203, 3728675, 8438778, 12006583, 14747464, 16595656, 17187757, 17279066, 6778226, 7479738, 7419607, 1260500
   MetaNetX MNXR100465 Closed in the default model.

1627. MAR04990
   H2S [cytosol] <-> H2S [extracellular]
   MetaNetX MNXR105404

1628. MAR04993
   pyridoxine [cytosol] <-> pyridoxine [extracellular]
   Evidence: PMID 14977409
   Rhea 28473, 28470; MetaNetX MNXR103364

1629. MAR04994
   spermidine [cytosol] <-> spermidine [extracellular]
   Genes: SLC22A1
   Evidence: PMID 1526979
   Rhea 35042, 35039; MetaNetX MNXR104495

1630. MAR04996
   glucosamine [extracellular] -> glucosamine [cytosol]
   Genes: SLC2A1 or SLC2A2 or SLC2A4
   Evidence: PMID 12750891
   MetaNetX MNXR100035

1631. MAR05000
   ethanol [cytosol] <-> ethanol [extracellular]
   Rhea 35270, 35267; MetaNetX MNXR97980

1632. MAR05002
   ribitol [cytosol] <-> ribitol [extracellular]
   Evidence: PMID 15234337
   MetaNetX MNXR103438

1633. MAR05005
   bilirubin [extracellular] + Na+ [extracellular] -> bilirubin [cytosol] + Na+ [cytosol]
   Genes: CP
   Evidence: PMID 11023036, 1554704, 18021224, 4553030, 8725559
   MetaNetX MNXR105407 Closed in the default model.

1634. MAR05009
   NO [cytosol] <-> NO [extracellular]
   MetaNetX MNXR101998

1635. MAR05010
   pyridoxamine [cytosol] <-> pyridoxamine [extracellular]
   Evidence: PMID 14977409
   Rhea 28469, 28466; MetaNetX MNXR103358

1636. MAR05011
   methylglyoxal [cytosol] <-> methylglyoxal [extracellular]
   MetaNetX MNXR101755

1637. MAR05020
   D-3-amino-isobutanoate [cytosol] -> D-3-amino-isobutanoate [extracellular]

1638. MAR05023
   NH4+ [cytosol] -> NH4+ [extracellular]
   Genes: RHAG
   Rhea 28750, 28747; MetaNetX MNXR101951 Closed in the default model.

1639. MAR05198
   albumin [cytosol] -> albumin [extracellular]
   Evidence: PMID 15843442, 2396980, 3578517, 9160046 Closed in the default model.

1640. MAR05197
   albumin [extracellular] -> albumin [lysosome]
   Evidence: PMID 15843442, 2396980, 3578517, 9160046 Closed in the default model.

1641. MAR05200
   antichymotrypsin [cytosol] -> antichymotrypsin [extracellular] Closed in the default model.

1642. MAR05199
   antichymotrypsin [extracellular] -> antichymotrypsin [lysosome] Closed in the default model.

1643. MAR05202
   antitrypsin [cytosol] <-> antitrypsin [extracellular]
   Evidence: PMID 12023832, 15843442, 2396980, 3578517, 7544533, 9160046

1644. MAR05201
   antitrypsin [extracellular] -> antitrypsin [lysosome]
   Evidence: PMID 12023832, 15843442, 2396980, 3578517, 7544533, 9160046 Closed in the default model.

1645. MAR05206
   apoA1 [cytosol] -> apoA1 [extracellular]
   Evidence: PMID 15976321, 16680030
   MetaNetX MNXR105391 Closed in the default model.

1646. MAR05204
   apoA1 [extracellular] -> apoA1 [lysosome]
   Evidence: PMID 12006608 Closed in the default model.

1647. MAR05213
   fibrinogen [cytosol] -> fibrinogen [extracellular]
   Evidence: PMID 10766195, 11460506, 18676163, 2695254 Closed in the default model.

1648. MAR05212
   fibrinogen [extracellular] -> fibrinogen [lysosome]
   Evidence: PMID 10766195, 11460506, 18676163, 2695254 Closed in the default model.

1649. MAR05215
   haptoglobin [cytosol] -> haptoglobin [extracellular] Closed in the default model.

1650. MAR05214
   haptoglobin [extracellular] -> haptoglobin [lysosome] Closed in the default model.

1651. MAR05216
   plasminogen [cytosol] -> plasminogen [extracellular] Closed in the default model.

1652. MAR05217
   plasminogen [extracellular] -> plasminogen [lysosome] Closed in the default model.

1653. MAR05219
   prothrombin [cytosol] -> prothrombin [extracellular] Closed in the default model.

1654. MAR05218
   prothrombin [extracellular] -> prothrombin [lysosome] Closed in the default model.

1655. MAR05221
   MAM00186c [cytosol] <-> MAM00186s [extracellular]

1656. MAR05220
   MAM00186s [extracellular] -> MAM00186l [lysosome] Closed in the default model.

1657. MAR05231
   LPL [cytosol] -> LPL [extracellular] Closed in the default model.

1658. MAR05232
   HDL remnant [extracellular] -> HDL remnant [lysosome] Closed in the default model.

1659. MAR05236
   HDL [endoplasmic reticulum] -> HDL [extracellular] Closed in the default model.

1660. MAR05237
   LDL remnant [extracellular] -> LDL remnant [lysosome]

1661. MAR05240
   LDL [endoplasmic reticulum] -> LDL [extracellular] Closed in the default model.

1662. MAR05246
   chylomicron remnant [extracellular] -> chylomicron remnant [lysosome]
   Genes: LDLR

1663. MAR05295, EC 3.6.3.9
   ATP [cytosol] + H2O [cytosol] + K+ [extracellular] + Na+ [cytosol] -> ADP [cytosol] + H+ [cytosol] + K+ [cytosol] + Na+ [extracellular] + Pi [cytosol]
   Genes: (ATP1B4 and FXYD2 and ATP1A1) or (ATP1A2 and ATP1B2 and FXYD2) or (ATP1A2 and ATP1B3 and FXYD2) or (ATP1B4 and ATP1A3 and FXYD2) or (ATP1A3 and FXYD2 and ATP1B1) or (ATP1A3 and ATP1B2 and FXYD2) or (ATP1B3 and ATP1A3 and FXYD2) or (ATP1B4 and ATP1A4 and FXYD2) or (ATP1A4 and FXYD2 and ATP1B1) or (ATP1B2 and ATP1A4 and FXYD2) or (ATP1B3 and ATP1A4 and FXYD2) or (FXYD2 and ATP1B1 and ATP1A1) or (ATP1B2 and FXYD2 and ATP1A1) or (ATP1B3 and FXYD2 and ATP1A1) or (ATP1A2 and ATP1B4 and FXYD2) or (ATP1A2 and FXYD2 and ATP1B1)
   Evidence: PMID 2835623, 6258180 Closed in the default model.

1664. MAR05296
   methanol [cytosol] <-> methanol [extracellular]
   Rhea 34874, 34871; MetaNetX MNXR101464

1665. MAR05303
   ATP [cytosol] <-> ATP [extracellular]
   Evidence: PMID 10913128, 11147574, 11557556, 12269403, 14613890, 15210701, 15958381, 17124168, 179827, 18697206, 3031070, 3244197, 9305892
   MetaNetX MNXR96140

1666. MAR05413
   H+ [extracellular] + Pi [extracellular] -> H+ [cytosol] + Pi [cytosol]
   Genes: SLC20A1 or SLC20A2
   Rhea 29941, 29939; MetaNetX MNXR102872 Closed in the default model.

1667. MAR05429
   ATP [cytosol] + H2O [cytosol] + 2 K+ [extracellular] + 3 Na+ [cytosol] -> ADP [cytosol] + H+ [cytosol] + 2 K+ [cytosol] + 3 Na+ [extracellular] + Pi [cytosol]
   Genes: (ATP1B4 and FXYD2 and ATP1A1) or (ATP1A2 and ATP1B2 and FXYD2) or (ATP1A2 and ATP1B3 and FXYD2) or (ATP1B4 and ATP1A3 and FXYD2) or (ATP1A3 and FXYD2 and ATP1B1) or (ATP1A3 and ATP1B2 and FXYD2) or (ATP1B3 and ATP1A3 and FXYD2) or (ATP1B4 and ATP1A4 and FXYD2) or (ATP1A4 and FXYD2 and ATP1B1) or (ATP1B2 and ATP1A4 and FXYD2) or (ATP1B3 and ATP1A4 and FXYD2) or (FXYD2 and ATP1B1 and ATP1A1) or (ATP1B2 and FXYD2 and ATP1A1) or (ATP1B3 and FXYD2 and ATP1A1) or (ATP1A2 and ATP1B4 and FXYD2) or (ATP1A2 and FXYD2 and ATP1B1)
   MetaNetX MNXR102073 Closed in the default model.

1668. MAR05430
   H+ [cytosol] + Na+ [extracellular] -> H+ [extracellular] + Na+ [cytosol]
   Genes: SLC9A3 or SLC9A1 or SLC9A2 or SLC9A5 or SLC9A4 or SLC9A9
   MetaNetX MNXR101803 Closed in the default model.

1669. MAR05433
   K+ [cytosol] -> K+ [extracellular]
   Genes: (ABCC8 and KCNJ8) or (ABCC9 and KCNJ8) or (ABCC8 and KCNJ11) or (ABCC9 and KCNJ11)
   MetaNetX MNXR100950 Closed in the default model.

1670. MAR05435
   2 Na+ [extracellular] + taurolithocholate [extracellular] -> 2 Na+ [cytosol] + taurolithocholate [cytosol]
   Genes: SLC10A1 or SLC10A2
   Evidence: PMID 11076396, 11819755, 17404808, 6384004
   MetaNetX MNXR105481 Closed in the default model.

1671. MAR05436
   glycolithocholate [extracellular] + 2 Na+ [extracellular] -> glycolithocholate [cytosol] + 2 Na+ [cytosol]
   Genes: SLC10A1 or SLC10A2
   Evidence: PMID 11076396, 11819755, 17404808, 6384004
   MetaNetX MNXR105482

1672. MAR05437
   2 Na+ [extracellular] + tauroursodeoxycholate [extracellular] -> 2 Na+ [cytosol] + tauroursodeoxycholate [cytosol]
   Genes: SLC10A1 or SLC10A2
   Evidence: PMID 11076396, 11819755, 17404808, 6384004
   MetaNetX MNXR105483 Closed in the default model.

1673. MAR05438
   glycoursodeoxycholate [extracellular] + 2 Na+ [extracellular] -> glycoursodeoxycholate [cytosol] + 2 Na+ [cytosol]
   Genes: SLC10A1 or SLC10A2
   Evidence: PMID 11076396, 11819755, 17404808, 6384004
   MetaNetX MNXR105484

1674. MAR05440
   bilirubin [extracellular] -> bilirubin [cytosol]
   Evidence: PMID 12883891, 12856180, 11023036, 1554704, 18021224, 4553030, 793184, 8725559, 8781017, 12739169
   MetaNetX MNXR96262 Closed in the default model.

1675. MAR05993
   citrate [extracellular] + H+ [extracellular] -> citrate [cytosol] + H+ [cytosol]
   Rhea 32125, 32123; MetaNetX MNXR96746

1676. MAR05994
   citrate [extracellular] + Na+ [extracellular] -> citrate [cytosol] + Na+ [cytosol]
   Genes: SLC13A2 or SLC13A5
   MetaNetX MNXR96748 Closed in the default model.

1677. MAR05995
   citrate [extracellular] + 2 Na+ [extracellular] -> citrate [cytosol] + 2 Na+ [cytosol]
   Genes: SLC13A2
   MetaNetX MNXR96749 Closed in the default model.

1678. MAR05996
   citrate [extracellular] + 3 Na+ [extracellular] -> citrate [cytosol] + 3 Na+ [cytosol]
   Genes: SLC7A6 or SLC13A3
   Evidence: PMID 12739168, 12915942 Closed in the default model.

1679. MAR05997
   citrate [extracellular] + 4 Na+ [extracellular] -> citrate [cytosol] + 4 Na+ [cytosol]
   Genes: SLC13A5
   Evidence: PMID 12915942
   MetaNetX MNXR96751 Closed in the default model.

1680. MAR06057
   Na+ [extracellular] + Pi [extracellular] -> Na+ [cytosol] + Pi [cytosol]
   Genes: SLC17A1
   Evidence: PMID 12811560
   MetaNetX MNXR102849 Closed in the default model.

1681. MAR06247
   prostaglandin F2alpha [extracellular] -> prostaglandin F2alpha [cytosol]
   Genes: SLC22A2 or SLC22A3 or SLCO2A1 or SLC22A1
   Evidence: PMID 12883891, 12856180, 11023036, 1554704, 18021224, 4553030, 793184, 8725559, 8781017, 12739169
   Rhea 50989, 50988 Closed in the default model.

1682. MAR06252
   20-hydroxy-arachidonate [cytosol] -> 20-hydroxy-arachidonate [extracellular]
   Evidence: PMID 12883891, 12856180, 11023036, 1554704, 18021224, 4553030, 793184, 8725559, 8781017, 12739169
   MetaNetX MNXR106235 Closed in the default model.

1683. MAR06266
   prostaglandin D2 [extracellular] -> prostaglandin D2 [cytosol]
   Genes: SLCO2A1
   Evidence: PMID 12883891, 12856180, 11023036, 1554704, 18021224, 4553030, 793184, 8725559, 8781017, 12739169
   Rhea 50977, 50976; MetaNetX MNXR106245 Closed in the default model.

1684. MAR06406
   ATP [cytosol] + H2O [cytosol] + lipoic acid [extracellular] + 2 Na+ [extracellular] -> ADP [cytosol] + H+ [cytosol] + lipoic acid [cytosol] + 2 Na+ [cytosol] + Pi [cytosol]
   Genes: SLC5A6
   Evidence: PMID 16415531
   MetaNetX MNXR101093

1685. MAR06424
   alpha-tocotrienol [cytosol] <-> alpha-tocotrienol [extracellular]
   MetaNetX MNXR96147

1686. MAR06439
   gamma-tocotrienol [extracellular] -> gamma-tocotrienol [cytosol]

1687. MAR06440
   gamma-tocotrienol [cytosol] -> gamma-tocotrienol [endoplasmic reticulum] Closed in the default model.

1688. MAR06462
   gamma-tocopherol [cytosol] <-> gamma-tocopherol [extracellular]

1689. MAR06474
   alpha-tocopherol [cytosol] <-> alpha-tocopherol [extracellular]
   Genes: NPC1L1 and SCARB1
   MetaNetX MNXR96146

1690. MAR06512
   FAD [cytosol] <-> FAD [extracellular]
   Genes: MTREX or PHPT1 or MTMR1 or PLPP1 or TRNT1 or MTMR2 or SGPP1 or MTMR6 or PLPP2 or PLPP3 or SGPP2
   Evidence: PMID 14977409, 17466261
   MetaNetX MNXR99217

1691. MAR06516
   hydrogen-cyanide [cytosol] <-> hydrogen-cyanide [extracellular]
   MetaNetX MNXR96957

1692. MAR06628
   retinol [extracellular] -> retinol [cytosol]
   Genes: (RBP1 and STRA6 and RBP4) or (RBP2 and STRA6 and RBP4)

1693. MAR06629
   retinol [cytosol] <-> retinol [endoplasmic reticulum]

1694. MAR07109
   benzo[a]pyrene [extracellular] -> benzo[a]pyrene [cytosol] Closed in the default model.

1695. MAR07111
   naphthalene [extracellular] -> naphthalene [cytosol] Closed in the default model.

1696. MAR07113
   aflatoxin B1 [extracellular] -> aflatoxin B1 [cytosol] Closed in the default model.

1697. MAR07115
   trichloroethene [extracellular] -> trichloroethene [cytosol] Closed in the default model.

1698. MAR07117
   bromobenzene [extracellular] -> bromobenzene [cytosol] Closed in the default model.

1699. MAR07119
   7,12-dimethylbenz[a]anthracene [extracellular] -> 7,12-dimethylbenz[a]anthracene [cytosol] Closed in the default model.

1700. MAR07121
   4-(n-nitrosomethylamino)-1-(3-pyridyl)-1-butanone [extracellular] -> 4-(n-nitrosomethylamino)-1-(3-pyridyl)-1-butanone [cytosol]

1701. MAR07123
   1-nitronaphthalene [extracellular] -> 1-nitronaphthalene [cytosol] Closed in the default model.

1702. MAR07125
   1,1-dichloroethylene [extracellular] -> 1,1-dichloroethylene [cytosol] Closed in the default model.

1703. MAR07127
   1,2-dibromoethane [extracellular] -> 1,2-dibromoethane [cytosol] Closed in the default model.

1704. MAR07223
   heparan sulfate proteoglycan [Golgi apparatus] -> heparan sulfate proteoglycan [extracellular]
   MetaNetX MNXR100739

1705. MAR07224
   heparan sulfate proteoglycan [extracellular] -> heparan sulfate proteoglycan [lysosome]
   MetaNetX MNXR100739

1706. MAR07253
   xylitol [cytosol] <-> xylitol [extracellular]
   MetaNetX MNXR105264

1707. MAR07372
   keratan sulfate I [Golgi apparatus] -> keratan sulfate I [extracellular]
   MetaNetX MNXR100945 Closed in the default model.

1708. MAR07374
   keratan sulfate I [extracellular] -> keratan sulfate I [lysosome]
   MetaNetX MNXR100945

1709. MAR07453
   keratan sulfate II (core 2-linked) [Golgi apparatus] -> keratan sulfate II (core 2-linked) [extracellular]
   MetaNetX MNXR100943 Closed in the default model.

1710. MAR07454
   keratan sulfate II (core 2-linked) [extracellular] -> keratan sulfate II (core 2-linked) [lysosome]
   MetaNetX MNXR100943

1711. MAR07482
   keratan sulfate II (core 4-linked) [Golgi apparatus] -> keratan sulfate II (core 4-linked) [extracellular]
   MetaNetX MNXR100944 Closed in the default model.

1712. MAR07483
   keratan sulfate II (core 4-linked) [extracellular] -> keratan sulfate II (core 4-linked) [lysosome]
   MetaNetX MNXR100944

1713. MAR07499
   chondroitin sulfate A (GalNAc4S-GlcA) proteoglycan [Golgi apparatus] -> chondroitin sulfate A (GalNAc4S-GlcA) proteoglycan [extracellular]
   Genes: SLC29A2
   MetaNetX MNXR96930 Closed in the default model.

1714. MAR07500
   chondroitin sulfate A (GalNAc4S-GlcA) proteoglycan [extracellular] -> chondroitin sulfate A (GalNAc4S-GlcA) proteoglycan [lysosome]
   MetaNetX MNXR96930

1715. MAR07511
   chondroitin sulfate B - dermatan sulfate (IdoA2S-GalNAc4S) proteoglycan [Golgi apparatus] -> chondroitin sulfate B - dermatan sulfate (IdoA2S-GalNAc4S) proteoglycan [extracellular]
   MetaNetX MNXR96931 Closed in the default model.

1716. MAR07512
   chondroitin sulfate B - dermatan sulfate (IdoA2S-GalNAc4S) proteoglycan [extracellular] -> chondroitin sulfate B - dermatan sulfate (IdoA2S-GalNAc4S) proteoglycan [lysosome]
   MetaNetX MNXR96931

1717. MAR07523
   chondroitin sulfate C (GalNAc6S-GlcA) proteoglycan [Golgi apparatus] -> chondroitin sulfate C (GalNAc6S-GlcA) proteoglycan [extracellular]
   MetaNetX MNXR96932 Closed in the default model.

1718. MAR07524
   chondroitin sulfate C (GalNAc6S-GlcA) proteoglycan [extracellular] -> chondroitin sulfate C (GalNAc6S-GlcA) proteoglycan [lysosome]
   MetaNetX MNXR96932

1719. MAR07539
   chondroitin sulfate D (GlcNAc6S-GlcA2S) proteoglycan [Golgi apparatus] -> chondroitin sulfate D (GlcNAc6S-GlcA2S) proteoglycan [extracellular]
   MetaNetX MNXR96933

1720. MAR07540
   chondroitin sulfate D (GlcNAc6S-GlcA2S) proteoglycan [extracellular] -> chondroitin sulfate D (GlcNAc6S-GlcA2S) proteoglycan [lysosome]
   MetaNetX MNXR96933

1721. MAR07555
   chondroitin sulfate E (GalNAc4,6diS-GlcA) proteoglycan [Golgi apparatus] -> chondroitin sulfate E (GalNAc4,6diS-GlcA) proteoglycan [extracellular]
   MetaNetX MNXR96934 Closed in the default model.

1722. MAR07556
   chondroitin sulfate E (GalNAc4,6diS-GlcA) proteoglycan [extracellular] -> chondroitin sulfate E (GalNAc4,6diS-GlcA) proteoglycan [lysosome]
   MetaNetX MNXR96934

1723. MAR07579
   PA6 [Golgi apparatus] -> PA6 [extracellular]
   MetaNetX MNXR104153

1724. MAR07581
   PA6 [extracellular] -> PA6 [lysosome]
   MetaNetX MNXR104153

1725. MAR07583
   n2m2nmasn [Golgi apparatus] <-> n2m2nmasn [extracellular]
   MetaNetX MNXR101795

1726. MAR07584
   n2m2nmasn [extracellular] -> n2m2nmasn [lysosome]
   MetaNetX MNXR101795

1727. MAR07608
   2-acetyl-1-alkyl-sn-glycero-3-phosphocholine [cytosol] <-> 2-acetyl-1-alkyl-sn-glycero-3-phosphocholine [extracellular]
   MetaNetX MNXR102327

1728. MAR07609
   1-organyl-2-lyso-sn-glycero-3-phosphocholine [cytosol] -> 1-organyl-2-lyso-sn-glycero-3-phosphocholine [extracellular] Closed in the default model.

1729. MAR07634
   3 5-hydroxy-L-tryptophan [cytosol] + 2 ATP [cytosol] + 2 H2O [cytosol] -> 3 5-hydroxy-L-tryptophan [extracellular] + 2 ADP [cytosol] + 2 H+ [cytosol] + 2 Pi [cytosol]
   Genes: SLC18A1 or SLC18A2
   MetaNetX MNXR95084

1730. MAR07635
   3 adrenaline [cytosol] + 2 ATP [cytosol] + 2 H2O [cytosol] -> 2 ADP [cytosol] + 3 adrenaline [extracellular] + 2 H+ [cytosol] + 2 Pi [cytosol]
   Genes: SLC18A1 or SLC18A2
   MetaNetX MNXR95488

1731. MAR07679
   1-methylnicotinamide [cytosol] + ATP [cytosol] + H2O [cytosol] -> 1-methylnicotinamide [extracellular] + ADP [cytosol] + H+ [cytosol] + Pi [cytosol]
   MetaNetX MNXR94710 Closed in the default model.

1732. MAR09618
   1-methylnicotinamide [cytosol] <-> 1-methylnicotinamide [extracellular]
   Genes: SLC22A2 or SLC22A1

1733. MAR07680
   cys-gly [extracellular] + 2 H+ [extracellular] -> cys-gly [cytosol] + 2 H+ [cytosol]
   Genes: SLC15A1 or SLC15A2 Closed in the default model.

1734. MAR07690
   PNP [cytosol] -> PNP [extracellular]
   MetaNetX MNXR95043 Closed in the default model.

1735. MAR07691
   ATP [cytosol] + cAMP [cytosol] + H2O [cytosol] -> ADP [cytosol] + cAMP [extracellular] + H+ [cytosol] + Pi [cytosol]
   Genes: ABCC5 or ABCC11 or ABCC4
   MetaNetX MNXR96448

1736. MAR07692
   ATP [cytosol] + cGMP [cytosol] + H2O [cytosol] -> ADP [cytosol] + cGMP [extracellular] + H+ [cytosol] + Pi [cytosol]
   Genes: ABCC5 or ABCC11 or ABCC4
   MetaNetX MNXR96659

1737. MAR07735
   heme [cytosol] -> heme [extracellular]
   Genes: SLC46A1
   Evidence: PMID 17129779
   MetaNetX MNXR102625 Closed in the default model.

1738. MAR07774
   NAD+ [cytosol] -> NAD+ [extracellular]

1739. MAR07781
   ADP [cytosol] -> ADP [extracellular]
   MetaNetX MNXR98232

1740. MAR07787
   CTP [cytosol] -> CTP [extracellular]

1741. MAR07798
   CO [cytosol] <-> CO [extracellular]
   MetaNetX MNXR96863

1742. MAR07896
   ethanolamine [cytosol] <-> ethanolamine [extracellular]
   Rhea 32750, 32747

1743. MAR07898
   ITP [cytosol] <-> ITP [extracellular]

1744. MAR07900
   dITP [cytosol] <-> dITP [extracellular]

1745. MAR07903
   malonate [cytosol] -> malonate [extracellular]
   Rhea 33118, 33115 Closed in the default model.

1746. MAR07904
   Na+ [extracellular] + selenate [extracellular] -> Na+ [cytosol] + selenate [cytosol]
   Genes: SLC13A1
   MetaNetX MNXR104326

1747. MAR07905
   ADP-ribose [cytosol] -> ADP-ribose [extracellular]
   Genes: CD38
   MetaNetX MNXR95481 Closed in the default model.

1748. MAR07906
   dihydroneopterin [cytosol] -> dihydroneopterin [extracellular] Closed in the default model.

1749. MAR07961
   6beta-hydroxytestosterone [cytosol] -> 6beta-hydroxytestosterone [extracellular]
   MetaNetX MNXR95098 Closed in the default model.

1750. MAR07964
   ATP [cytosol] + estrone-glucuronide [cytosol] + H2O [cytosol] -> ADP [cytosol] + estrone-glucuronide [extracellular] + H+ [cytosol] + Pi [cytosol]
   Genes: ABCC3
   MetaNetX MNXR97961

1751. MAR07967
   androsterone-glucuronide [cytosol] + ATP [cytosol] + H2O [cytosol] -> ADP [cytosol] + androsterone-glucuronide [extracellular] + H+ [cytosol] + Pi [cytosol]
   Genes: ABCC1
   MetaNetX MNXR95836

1752. MAR07975
   5alpha-dihydrotestosterone-sulfate [cytosol] <-> 5alpha-dihydrotestosterone-sulfate [extracellular]
   MetaNetX MNXR95059

1753. MAR07979
   testosterone sulfate [cytosol] -> testosterone sulfate [extracellular]
   MetaNetX MNXR104958 Closed in the default model.

1754. MAR07982
   ATP [cytosol] + etiocholan-3alpha-ol-17-one 3-glucuronide [cytosol] + H2O [cytosol] -> ADP [cytosol] + etiocholan-3alpha-ol-17-one 3-glucuronide [extracellular] + H+ [cytosol] + Pi [cytosol]
   Genes: ABCC1
   MetaNetX MNXR95623

1755. MAR07986
   16-glucuronide-estriol [cytosol] + ATP [cytosol] + H2O [cytosol] -> 16-glucuronide-estriol [extracellular] + ADP [cytosol] + H+ [cytosol] + Pi [cytosol]
   Genes: ABCC1
   MetaNetX MNXR97958

1756. MAR07990
   5alpha-dihydrotestosterone-glucuronide [cytosol] + ATP [cytosol] + H2O [cytosol] -> 5alpha-dihydrotestosterone-glucuronide [extracellular] + ADP [cytosol] + H+ [cytosol] + Pi [cytosol]
   Genes: ABCC1
   MetaNetX MNXR95056

1757. MAR07994
   vitamin D2 [cytosol] <-> vitamin D2 [extracellular]
   MetaNetX MNXR105201

1758. MAR07997
   25-hydroxyvitamin D2 [cytosol] <-> 25-hydroxyvitamin D2 [extracellular]
   MetaNetX MNXR94737

1759. MAR08010
   calcidiol [cytosol] <-> calcidiol [extracellular]
   MetaNetX MNXR94739

1760. MAR08023
   [protein]-L-lysine [cytosol] -> [protein]-L-lysine [extracellular] Closed in the default model.

1761. Peptide (Lysine) Nuclear Transport via Diffusion, EC 3.1.4.17
   [protein]-L-lysine [extracellular] -> [protein]-L-lysine [nucleus]
   MetaNetX MNXR102489 Closed in the default model.

1762. MAR08024
   [protein]-L-lysine [cytosol] <-> [protein]-L-lysine [nucleus]
   MetaNetX MNXR102489

1763. MAR08031
   debrisoquin [cytosol] <-> debrisoquin [extracellular]
   Genes: SLC22A2
   MetaNetX MNXR97225

1764. MAR08033
   4-hydroxy-debrisoquine [cytosol] <-> 4-hydroxy-debrisoquine [extracellular]
   MetaNetX MNXR95014

1765. MAR08035
   4-nitrocatechol [cytosol] -> 4-nitrocatechol [extracellular]
   MetaNetX MNXR94732 Closed in the default model.

1766. MAR08039
   coumarin [cytosol] -> coumarin [extracellular]
   MetaNetX MNXR96867 Closed in the default model.

1767. MAR08041
   umbelliferone [cytosol] -> umbelliferone [extracellular]
   MetaNetX MNXR100576 Closed in the default model.

1768. MAR08042
   antipyrine [cytosol] <-> antipyrine [extracellular]
   MetaNetX MNXR95847

1769. MAR08044
   edaravone [cytosol] <-> edaravone [extracellular]
   MetaNetX MNXR97518

1770. MAR08045
   omeprazole [cytosol] <-> omeprazole [extracellular]
   MetaNetX MNXR102184

1771. MAR08047
   5-hydroxy-omeprazole [cytosol] <-> 5-hydroxy-omeprazole [extracellular]
   MetaNetX MNXR95079

1772. MAR08048
   paclitaxel [cytosol] -> paclitaxel [extracellular]
   MetaNetX MNXR104736 Closed in the default model.

1773. MAR08050
   6-hydroxypaclitaxel [cytosol] -> 6-hydroxypaclitaxel [extracellular]
   MetaNetX MNXR100742 Closed in the default model.

1774. MAR08051
   tolbutamide [cytosol] -> tolbutamide [extracellular]
   MetaNetX MNXR104915 Closed in the default model.

1775. MAR08053
   4-hydroxy-tolbutamide [cytosol] -> 4-hydroxy-tolbutamide [extracellular]
   MetaNetX MNXR95037 Closed in the default model.

1776. MAR08054
   nifedipine [cytosol] -> nifedipine [extracellular]
   MetaNetX MNXR101962 Closed in the default model.

1777. MAR08056
   hydroxy-nifedipine [cytosol] -> hydroxy-nifedipine [extracellular] Closed in the default model.

1778. MAR08057
   ebastine [cytosol] -> ebastine [extracellular]
   MetaNetX MNXR96689 Closed in the default model.

1779. MAR08061
   hydroxylated-ebastine [cytosol] -> hydroxylated-ebastine [extracellular]
   MetaNetX MNXR97870 Closed in the default model.

1780. MAR08073
   deoxyribose [cytosol] -> deoxyribose [extracellular]
   MetaNetX MNXR97789 Closed in the default model.

1781. MAR08079
   2-methylcitrate [cytosol] <-> 2-methylcitrate [extracellular]
   MetaNetX MNXR94811

1782. MAR08080
   3,4-dihydroxyphenylethyleneglycol [cytosol] <-> 3,4-dihydroxyphenylethyleneglycol [extracellular]
   MetaNetX MNXR94834

1783. MAR08095
   norepinephrine sulfate [cytosol] -> norepinephrine sulfate [extracellular]
   MetaNetX MNXR102015

1784. MAR08101
   4-nitrophenyl-sulfate [cytosol] -> 4-nitrophenyl-sulfate [extracellular]
   MetaNetX MNXR95041 Closed in the default model.

1785. MAR08103
   4-pyridoxate [cytosol] + ATP [cytosol] + H2O [cytosol] -> 4-pyridoxate [extracellular] + ADP [cytosol] + H+ [cytosol] + Pi [cytosol]
   MetaNetX MNXR95053

1786. MAR08104
   5-alpha-dihydrotestosterone [cytosol] <-> 5-alpha-dihydrotestosterone [extracellular]
   MetaNetX MNXR95060

1787. MAR08154
   gal-glcnac-gal-globoside [cytosol] <-> gal-glcnac-gal-globoside [extracellular]
   MetaNetX MNXR99934

1788. MAR08158
   sialyl(1,3)-sialyl(2,6)-galactosylgloboside [cytosol] -> sialyl(1,3)-sialyl(2,6)-galactosylgloboside [extracellular]
   MetaNetX MNXR95280 Closed in the default model.